Gallimonas_sp944367465_corn_gapFilled_adapted (ParkinsonLab/Chicken_microbiome): (R)-cysteate degradation
Organism: an organism or community that the file does not name
7 reactions and 2 genes.

1. L-Aspartate:2-oxoglutarate aminotransferase (rxn00260_c0), EC 2.6.1.1
   2-Oxoglutarate + L-Aspartate <-> L-Glutamate + Oxaloacetate  (cytosol)
   Genes: k141_437_4439_3294 or k141_843_3104_1917

2. L-Phenylalanine:2-oxoglutarate aminotransferase (rxn00493_c0), EC 2.6.1.1, 2.6.1.57, 2.6.1.27
   2-Oxoglutarate + L-Phenylalanine <-> L-Glutamate + Phenylpyruvate  (cytosol)
   Genes: k141_437_4439_3294 or k141_843_3104_1917

3. L-Tyrosine:2-oxoglutarate aminotransferase (rxn00527_c0), EC 2.6.1.1
   2-Oxoglutarate + L-Tyrosine <-> L-Glutamate + p-hydroxyphenylpyruvate  (cytosol)
   Genes: k141_437_4439_3294 or k141_843_3104_1917

4. L-Cysteine:2-oxoglutarate aminotransferase (rxn00647_c0), EC 2.6.1.1
   2-Oxoglutarate + L-Cysteine <-> L-Glutamate + Mercaptopyruvate  (cytosol)
   Genes: k141_437_4439_3294 or k141_843_3104_1917

5. L-Cysteate:2-oxoglutarate aminotransferase (rxn01757_c0), EC 2.6.1.1
   2-Oxoglutarate + L-Cysteate <-> L-Glutamate + 3-Sulfopyruvate  (cytosol)
   Genes: k141_437_4439_3294 or k141_843_3104_1917

6. 3-Sulfino-L-alanine:2-oxoglutarate aminotransferase (rxn01906_c0), EC 2.6.1.1
   2-Oxoglutarate + 3-Sulfinoalanine <-> L-Glutamate + 3-Sulfinopyruvate  (cytosol)
   Genes: k141_437_4439_3294 or k141_843_3104_1917

7. L-erythro-4-Hydroxyglutamate:2-oxoglutarate aminotransferase (rxn15507_c0), EC 2.6.1.1
   2-Oxoglutarate + (2S,4R)-2-amino-4-hydroxypentanedioate <-> L-Glutamate + (2R)-2-hydroxy-4-oxopentanedioate  (cytosol)
   Genes: k141_437_4439_3294 or k141_843_3104_1917